One subsystem of target_model_Cluster06_t1pks (kaist-sbml/gem), a genome-scale metabolic model of an organism or community that the file does not name: 8 reactions and 9 genes.

- alpha-D-glucose <=> D-Fructose in the cytoplasm. alpha-D-Glucose aldose-ketose-isomerase, encoded by SAP1_RS27500 or SAP1_RS09405 or SAP1_RS27475 or SAP1_RS11670 or SAP1_RS09655 or SAP1_RS24415.
- D-Fructose 1-phosphate + Protein <=> Protein + D-Fructose in the cytoplasm. protein-N(pi)-phosphohistidine:D-fructose 1-phosphotransferase, encoded by SAP1_RS20335.
- Protein + keto-L-sorbose <=> Sorbose + Protein in the cytoplasm. protein-N(pi)-phosphohistidine:L-sorbose 1-phosphotransferase, encoded by SAP1_RS20335.
- D-Mannitol + Protein <=> D-mannitol 1-phosphate + Protein in the cytoplasm. protein-N(pi)-phosphohistidine:mannitol 1-phosphotransferase, encoded by SAP1_RS20335.
- Protein + D-Mannose <=> Protein + D-Mannose 6-phosphate in the cytoplasm. protein-N(pi)-phosphohistidine:D-mannose 6-phosphotransferase, encoded by SAP1_RS20335.
- Protein + D-Sorbitol <=> D-glucitol 6-phosphate + Protein in the cytoplasm. protein-N(pi)-phosphohistidine:D-sorbitol 6-phosphotransferase, encoded by SAP1_RS20335.
- beta-D-fructofuranose 6-phosphate(2-) <=> D-Mannose 6-phosphate in the cytoplasm. D-mannose-6-phosphate aldose-ketose-isomerase, encoded by SAP1_RS26110.
- (Alginate)n <=> Oligouronide in the cytoplasm. Poly(beta-D-1,4-mannuronide) lyase, encoded by SAP1_RS04490.

Subsystem: Fructose and mannose metabolism